Citric acid cycle in Staphylococcus aureus subsp aureus IS 88
Subsystem of AGORA2 Staphylococcus aureus subsp aureus IS 88, a genome-scale metabolic model of Staphylococcus aureus subsp aureus IS 88, version 2.01. It holds 21 reactions and 23 genes.

- Citrate <=> cis-Aconitate + Water in the cytosol. aconitase (half-reaction A, Citrate hydro-lyase) (EC 4.2.1.3), encoded by IS88_RS14160 and unknown gene. MetaNetX MNXR443.
- cis-Aconitate + Water <=> Isocitrate in the cytosol. aconitase (half-reaction B, Isocitrate hydro-lyase) (EC 4.2.1.3), encoded by IS88_RS14160 and unknown gene. MetaNetX MNXR30609.
- Isocitrate + Nicotinamide adenine dinucleotide => 2-Oxoglutarate + Carbon dioxide + Nicotinamide adenine dinucleotide - reduced in the cytosol. isocitrate dehydrogenase NAD irreversible, no gene assigned.
- Carbon dioxide + Reduced ferredoxin + Succinyl-CoA <=> 2-Oxoglutarate + Coenzyme A + Oxidized ferredoxin + proton in the cytosol. 2-oxoglutarate synthase (rev) (EC 1.2.7.3), encoded by 904778.3.2038_15.peg or 904778.3.2039_15.peg or 904778.3.2040_14.peg. MetaNetX MNXR84838.
- 2-Oxoglutarate + proton + Thiamine diphosphate => 3-Carboxy-1-hydroxypropyl-ThPP + Carbon dioxide in the cytosol. 2-oxoglutarate dehydrogenase (EC 1.2.4.2), encoded by 904778.3.927_11.peg or 904778.3.928_12.peg. MetaNetX MNXR70375.
- 3-Carboxy-1-hydroxypropyl-ThPP + lipoamide <=> S-Succinyldihydrolipoamide + Thiamine diphosphate in the cytosol. 3-Carboxy-1-hydroxypropyl-ThPP:lipoamide (EC 1.2.4.2), encoded by 904778.3.927_11.peg or 904778.3.928_12.peg. MetaNetX MNXR79613.
- Isocitrate + Nicotinamide adenine dinucleotide phosphate => 2-Oxoglutarate + Carbon dioxide + Nicotinamide adenine dinucleotide phosphate - reduced in the cytosol. Isocitrate Dehydrogenase (NADP) (EC 1.1.1.42), encoded by 904778.3.2189_7.peg.
- Citrate + Coenzyme A + proton <=> Acetyl-CoA + Water + Oxaloacetate in the cytosol. Oxaloacetate synthase, reversible (EC 2.3.3.1, 2.3.3.3, 4.1.3.7), encoded by 904778.3.2190.peg. MetaNetX MNXR1298.
- L-malate + Nicotinamide adenine dinucleotide <=> proton + Nicotinamide adenine dinucleotide - reduced + Oxaloacetate in the cytosol. Malate Dehydrogenase (EC 1.1.1.299, 1.1.1.37), encoded by 904778.3.1211_38.peg or 904778.3.1749_38.peg. Rhea 21435; KEGG R00342; MetaNetX MNXR101439.
- ATP + Oxaloacetate => ADP + Carbon dioxide + Phosphoenolpyruvate in the cytosol. phosphoenolpyruvate carboxykinase (EC 4.1.1.49), encoded by 904778.3.428_20.peg.
- Flavin adenine dinucleotide reduced + Ubiquinone-8 <=> Flavin adenine dinucleotide oxidized + Ubiquinol-8 in the cytosol. succinate dehyrdogenase (EC 1.3.99.1), encoded by (IS88_RS11240 and IS88_RS11245) or IS88_RS11250. MetaNetX MNXR84240.
- Fumarate + Ubiquinol-8 => Ubiquinone-8 + Succinate in the cytosol. fumarate reductase (EC 1.3.99.1), no gene assigned.
- Flavin adenine dinucleotide oxidized + Succinate <=> Flavin adenine dinucleotide reduced + Fumarate in the cytosol. succinate dehydrogenase (EC 1.3.5.2), encoded by IS88_RS11245 and IS88_RS11250 and IS88_RS11240. MetaNetX MNXR82874.
- Fumarate + Water <=> L-malate in the cytosol. Fumarase (EC 4.2.1.2), encoded by 904778.3.291_36.peg. Rhea 12463; KEGG R01082; MetaNetX MNXR99705.
- Flavin adenine dinucleotide oxidized + L-malate => Flavin adenine dinucleotide reduced + Oxaloacetate in the cytosol. (S)-Malate:FAD oxidoreductase, irreversible, encoded by IS88_RS07990 or IS88_RS08485.
- L-malate + Ubiquinone-8 => Oxaloacetate + Ubiquinol-8 in the cytosol. Malate dehydrogenase (ubiquinone 8 as acceptor) (EC 1.1.5.4), encoded by 904778.3.803_40.peg. MetaNetX MNXR69427.
- L-malate + Menaquinone 8 => Menaquinol 8 + Oxaloacetate in the cytosol. Malate dehydrogenase (menaquinone 8 as acceptor) (EC 1.1.5.4), encoded by 904778.3.803_40.peg. MetaNetX MNXR26688.
- Ubiquinone-8 + Succinate => Fumarate + Ubiquinol-8 in the cytosol. succinate dehydrogenase (irreversible) (EC 1.3.5.2), encoded by 904778.3.1354_28.peg or 904778.3.1355_27.peg or 904778.3.1356_32.peg. MetaNetX MNXR69008.
- Menaquinone 8 + Succinate => Fumarate + Menaquinol 8 in the cytosol. succinate dehydrogenase (irreversible) (menaquinone8), encoded by 904778.3.1354_28.peg or 904778.3.1355_27.peg or 904778.3.1356_32.peg.
- ATP + Coenzyme A + Succinate <=> ADP + hydrogenphosphate + Succinyl-CoA in the cytosol. succinyl-CoA synthetase (ADP-forming) (EC 6.2.1.5), encoded by 904778.3.1251_20.peg or 904778.3.1252_21.peg. MetaNetX MNXR4958.
- dihydrolipoamide + Succinyl-CoA => S-Succinyldihydrolipoamide + Coenzyme A in the cytosol. succinyl-CoA:enzyme N6-(dihydrolipoyl)lysine S-succinyltransferase, irreversible, encoded by 904778.3.927_11.peg or 904778.3.928_12.peg.